# Flagellar assembly - Aquimarina sp. AD10
KEGG pathway aqd02040
Organism: Aquimarina sp. AD10 (Prokaryotes > Bacteria > Bacteroidota > Aquimarina)
The steps and any description are KEGG's general ones. This genome's genes are matched to them by orthology.
Only part of this genome's gene assignments is listed here.
Class: Cellular Processes > Cell motility

Genes:
* D1816_17645: cell envelope biogenesis protein OmpA [K02557]
* rpoN (D1816_13225): RNA polymerase sigma-54 factor [K03092]
